Biosynthesis of secondary metabolites - Lactococcus protaetiae (part 1 of 2)
KEGG pathway lack01110
Organism: Lactococcus protaetiae (Prokaryotes > Bacteria > Bacilli > Lactococcus)
The steps and any description are KEGG's general ones. This genome's genes are matched to them by orthology.
Class: Pathway map

## Valine/isoleucine biosynthesis, pyruvate => valine / 2-oxobutanoate => isoleucine (module M00019, complete in this genome)
1) Pyruvate <=> (S)-2-Acetolactate. (S)-2-Acetolactate + CO2 <=> 2 Pyruvate (R00226, EC 2.2.1.6). Catalysed by acetolactate synthase I/II/III large subunit: FLP15_08835, alsS (FLP15_08890); acetolactate synthase I/III small subunit: ilvN (FLP15_08830).
2) (S)-2-Acetolactate <=> 3-Hydroxy-3-methyl-2-oxobutanoic acid (R05071, EC 1.1.1.86). Catalysed by ketol-acid reductoisomerase: ilvC (FLP15_08825).
3) 3-Hydroxy-3-methyl-2-oxobutanoic acid <=> (R)-2,3-Dihydroxy-3-methylbutanoate. (R)-2,3-Dihydroxy-3-methylbutanoate + NADP+ <=> 3-Hydroxy-3-methyl-2-oxobutanoic acid + NADPH + H+ (R04440, EC 1.1.1.86). Catalysed by ketol-acid reductoisomerase: ilvC.
Alternative to steps 2-3: (S)-2-Acetolactate => (R)-2,3-Dihydroxy-3-methylbutanoate. (R)-2,3-Dihydroxy-3-methylbutanoate + NADP+ <=> (S)-2-Acetolactate + NADPH + H+ (R04439, EC 1.1.1.86). Catalysed by ketol-acid reductoisomerase: ilvC.
4) (R)-2,3-Dihydroxy-3-methylbutanoate <=> 3-Methyl-2-oxobutanoic acid. (R)-2,3-Dihydroxy-3-methylbutanoate <=> 3-Methyl-2-oxobutanoic acid + H2O (R04441, EC 4.2.1.9). Catalysed by dihydroxy-acid dehydratase: ilvD (FLP15_08840).
5) 3-Methyl-2-oxobutanoic acid <=> L-Valine. L-Valine + 2-Oxoglutarate <=> 3-Methyl-2-oxobutanoic acid + L-Glutamate (R01214, EC 2.6.1.42). Catalysed by branched-chain amino acid aminotransferase: FLP15_09360.
6) New starting compound: 2-Oxobutanoate <=> (S)-2-Aceto-2-hydroxybutanoate. Pyruvate + 2-Oxobutanoate <=> (S)-2-Aceto-2-hydroxybutanoate + CO2 (R08648, EC 2.2.1.6). Catalysed by acetolactate synthase I/II/III large subunit: FLP15_08835, alsS; acetolactate synthase I/III small subunit: ilvN.
7) (S)-2-Aceto-2-hydroxybutanoate <=> (R)-3-Hydroxy-3-methyl-2-oxopentanoate (R05069, EC 1.1.1.86). Catalysed by ketol-acid reductoisomerase: ilvC.
8) (R)-3-Hydroxy-3-methyl-2-oxopentanoate <=> (R)-2,3-Dihydroxy-3-methylpentanoate. (R)-2,3-Dihydroxy-3-methylpentanoate + NADP+ <=> (R)-3-Hydroxy-3-methyl-2-oxopentanoate + NADPH + H+ (R05068, EC 1.1.1.86). Catalysed by ketol-acid reductoisomerase: ilvC.
9) (R)-2,3-Dihydroxy-3-methylpentanoate <=> (S)-3-Methyl-2-oxopentanoic acid. (R)-2,3-Dihydroxy-3-methylpentanoate <=> (S)-3-Methyl-2-oxopentanoic acid + H2O (R05070, EC 4.2.1.9). Catalysed by dihydroxy-acid dehydratase: ilvD.
10) (S)-3-Methyl-2-oxopentanoic acid <=> L-Isoleucine. L-Isoleucine + 2-Oxoglutarate <=> (S)-3-Methyl-2-oxopentanoic acid + L-Glutamate (R02199, EC 2.6.1.42). Catalysed by branched-chain amino acid aminotransferase: FLP15_09360.

## Threonine biosynthesis, aspartate => homoserine => threonine (module M00018, complete in this genome)
1) L-Aspartate <=> 4-Phospho-L-aspartate. ATP + L-Aspartate <=> ADP + 4-Phospho-L-aspartate (R00480, EC 2.7.2.4). Catalysed by aspartate kinase: FLP15_06550.
2) 4-Phospho-L-aspartate <=> L-Aspartate 4-semialdehyde. L-Aspartate 4-semialdehyde + Orthophosphate + NADP+ <=> 4-Phospho-L-aspartate + NADPH + H+ (R02291, EC 1.2.1.11). Catalysed by aspartate-semialdehyde dehydrogenase: FLP15_11105.
3) L-Aspartate 4-semialdehyde <=> L-Homoserine. L-Homoserine + NAD+ <=> L-Aspartate 4-semialdehyde + NADH + H+ (R01773, EC 1.1.1.3). Catalysed by homoserine dehydrogenase: FLP15_08975. Alternatively: L-Homoserine + NADP+ <=> L-Aspartate 4-semialdehyde + NADPH + H+ (R01775, EC 1.1.1.3). Catalysed by homoserine dehydrogenase: FLP15_08975.
4) L-Homoserine <=> O-Phospho-L-homoserine. ATP + L-Homoserine <=> ADP + O-Phospho-L-homoserine (R01771, EC 2.7.1.39). Catalysed by homoserine kinase: FLP15_08970.
5) O-Phospho-L-homoserine <=> L-Threonine. O-Phospho-L-homoserine + H2O <=> L-Threonine + Orthophosphate (R01466, EC 4.2.3.1). Catalysed by threonine synthase: FLP15_01155.

## C10-C20 isoprenoid biosynthesis, bacteria (module M00364, complete in this genome)
1) Dimethylallyl diphosphate + Isopentenyl diphosphate <=> Geranyl diphosphate. Dimethylallyl diphosphate + Isopentenyl diphosphate <=> Diphosphate + Geranyl diphosphate (R01658, EC 2.5.1.1). Catalysed by geranylgeranyl diphosphate synthase, type II: FLP15_10555.
2) Geranyl diphosphate + Isopentenyl diphosphate <=> trans,trans-Farnesyl diphosphate. Geranyl diphosphate + Isopentenyl diphosphate <=> Diphosphate + trans,trans-Farnesyl diphosphate (R02003, EC 2.5.1.10). Catalysed by geranylgeranyl diphosphate synthase, type II: FLP15_10555.
3) trans,trans-Farnesyl diphosphate + Isopentenyl diphosphate <=> Geranylgeranyl diphosphate. trans,trans-Farnesyl diphosphate + Isopentenyl diphosphate <=> Diphosphate + Geranylgeranyl diphosphate (R02061, EC 2.5.1.29). Catalysed by geranylgeranyl diphosphate synthase, type II: FLP15_10555.

## Cysteine biosynthesis, serine => cysteine (module M00021, complete in this genome)
1) L-Serine <=> O-Acetyl-L-serine. L-Serine + Acetyl-CoA <=> O-Acetyl-L-serine + CoA (R00586, EC 2.3.1.30). Catalysed by serine O-acetyltransferase: cysE (FLP15_12370).
2) O-Acetyl-L-serine + Hydrogen sulfide <=> L-Cysteine. O-Acetyl-L-serine + Hydrogen sulfide <=> L-Cysteine + Acetate (R00897, EC 2.5.1.47). Catalysed by cysteine synthase: cysK (FLP15_07430).

## Histidine biosynthesis, PRPP => histidine (module M00026, partly present)
1) 5-Phospho-alpha-D-ribose 1-diphosphate <=> 1-(5-Phospho-D-ribosyl)-ATP. 1-(5-Phospho-D-ribosyl)-ATP + Diphosphate <=> ATP + 5-Phospho-alpha-D-ribose 1-diphosphate (R01071, EC 2.4.2.17). Catalysed by ATP phosphoribosyltransferase: FLP15_08215; ATP phosphoribosyltransferase regulatory subunit: FLP15_08210.
2) 1-(5-Phospho-D-ribosyl)-ATP <=> Phosphoribosyl-AMP. 1-(5-Phospho-D-ribosyl)-ATP + H2O <=> Phosphoribosyl-AMP + Diphosphate (R04035, EC 3.6.1.31). Catalysed by phosphoribosyl-AMP cyclohydrolase / phosphoribosyl-ATP pyrophosphohydrolase: FLP15_08245.
3) Phosphoribosyl-AMP <=> 5-(5-Phospho-D-ribosylaminoformimino)-1-(5-phosphoribosyl)-imidazole-4-carboxamide. Phosphoribosyl-AMP + H2O <=> 5-(5-Phospho-D-ribosylaminoformimino)-1-(5-phosphoribosyl)-imidazole-4-carboxamide (R04037, EC 3.5.4.19). Catalysed by phosphoribosyl-AMP cyclohydrolase / phosphoribosyl-ATP pyrophosphohydrolase: FLP15_08245.
4) 5-(5-Phospho-D-ribosylaminoformimino)-1-(5-phosphoribosyl)-imidazole-4-carboxamide <=> N-(5'-Phospho-D-1'-ribulosylformimino)-5-amino-1-(5''-phospho-D-ribosyl)-4-imidazolecarboxamide (R04640, EC 5.3.1.16). Catalysed by phosphoribosylformimino-5-aminoimidazole carboxamide ribotide isomerase: hisA (FLP15_08235).
5) N-(5'-Phospho-D-1'-ribulosylformimino)-5-amino-1-(5''-phospho-D-ribosyl)-4-imidazolecarboxamide <=> D-erythro-1-(Imidazol-4-yl)glycerol 3-phosphate. N-(5'-Phospho-D-1'-ribulosylformimino)-5-amino-1-(5''-phospho-D-ribosyl)-4-imidazolecarboxamide + L-Glutamine <=> D-erythro-1-(Imidazol-4-yl)glycerol 3-phosphate + 1-(5'-Phosphoribosyl)-5-amino-4-imidazolecarboxamide + L-Glutamate (R04558, EC 4.3.2.10). Catalysed by imidazole glycerol-phosphate synthase subunit HisF: hisF (FLP15_08240); imidazole glycerol-phosphate synthase subunit HisH: hisH (FLP15_08230).
6) D-erythro-1-(Imidazol-4-yl)glycerol 3-phosphate <=> 3-(Imidazol-4-yl)-2-oxopropyl phosphate. D-erythro-1-(Imidazol-4-yl)glycerol 3-phosphate <=> 3-(Imidazol-4-yl)-2-oxopropyl phosphate + H2O (R03457, EC 4.2.1.19). Catalysed by imidazoleglycerol-phosphate dehydratase: hisB (FLP15_08225).
7) 3-(Imidazol-4-yl)-2-oxopropyl phosphate <=> L-Histidinol phosphate. Reaction R03243. No gene is listed for this step.
8) L-Histidinol phosphate <=> L-Histidinol. L-Histidinol phosphate + H2O <=> L-Histidinol + Orthophosphate (R03013, EC 3.1.3.15). Catalysed by histidinol-phosphatase (PHP family): FLP15_08250.
9) L-Histidinol <=> L-Histidinal. L-Histidinol + NAD+ <=> L-Histidinal + NADH + H+ (R03012, EC 1.1.1.23). Catalysed by histidinol dehydrogenase: hisD (FLP15_08220).
10) L-Histidinal <=> L-Histidine. L-Histidinal + H2O + NAD+ <=> L-Histidine + NADH + H+ (R01163, EC 1.1.1.23). Catalysed by histidinol dehydrogenase: hisD.

## Heme biosynthesis, plants and bacteria, glutamate => heme (module M00121, partly present)
1) L-Glutamate <=> L-Glutamyl-tRNA(Glu). Reaction R05578. No gene is listed for this step.
2) L-Glutamyl-tRNA(Glu) <=> (S)-4-Amino-5-oxopentanoate. L-Glutamyl-tRNA(Glu) + NADPH + H+ <=> (S)-4-Amino-5-oxopentanoate + tRNA(Glu) + NADP+ (R04109, EC 1.2.1.70). Catalysed by glutamyl-tRNA reductase: FLP15_07930.
3) (S)-4-Amino-5-oxopentanoate <=> 5-Aminolevulinate. 5-Aminolevulinate <=> (S)-4-Amino-5-oxopentanoate (R02272, EC 5.4.3.8). Catalysed by glutamate-1-semialdehyde 2,1-aminomutase: hemL (FLP15_08035).
4) 5-Aminolevulinate <=> Porphobilinogen. 2 5-Aminolevulinate <=> Porphobilinogen + 2 H2O (R00036, EC 4.2.1.24). Catalysed by porphobilinogen synthase: hemB (FLP15_07935).
5) Porphobilinogen <=> Hydroxymethylbilane. 4 Porphobilinogen + H2O <=> Hydroxymethylbilane + 4 Ammonia (R00084, EC 2.5.1.61). Catalysed by hydroxymethylbilane synthase: hemC (FLP15_08040).
6) Hydroxymethylbilane <=> Uroporphyrinogen III. Hydroxymethylbilane <=> Uroporphyrinogen III + H2O (R03165, EC 4.2.1.75). Catalysed by uroporphyrinogen-III synthase: FLP15_08045.
7) Uroporphyrinogen III <=> Coproporphyrinogen III. Uroporphyrinogen III <=> Coproporphyrinogen III + 4 CO2 (R03197, EC 4.1.1.37). Catalysed by uroporphyrinogen decarboxylase: hemE (FLP15_07915).
8) Coproporphyrinogen III <=> Protoporphyrinogen IX. Reaction R03220 or R06895. No gene is listed for this step.
9) Protoporphyrinogen IX <=> Protoporphyrin. Protoporphyrinogen IX + 3 Oxygen <=> Protoporphyrin + 3 Hydrogen peroxide (R03222, EC 1.3.3.4). Catalysed by protoporphyrinogen/coproporphyrinogen III oxidase: hemY (FLP15_07925).
10) Protoporphyrin <=> Heme. Protoporphyrin + Fe2+ <=> Heme + 2 H+ (R00310, EC 4.98.1.1). Catalysed by protoporphyrin/coproporphyrin ferrochelatase: FLP15_07875, hemH (FLP15_07910).

## Menaquinone biosynthesis, chorismate (+ polyprenyl-PP) => menaquinol (module M00116, partly present)
1) Chorismate <=> Isochorismate. Reaction R01717. No gene is listed for this step.
2) Isochorismate <=> 2-Succinyl-5-enolpyruvyl-6-hydroxy-3-cyclohexene-1-carboxylate. Isochorismate + 2-Oxoglutarate <=> 2-Succinyl-5-enolpyruvyl-6-hydroxy-3-cyclohexene-1-carboxylate + CO2 (R08165, EC 2.2.1.9). Catalysed by 2-succinyl-5-enolpyruvyl-6-hydroxy-3-cyclohexene-1-carboxylate synthase: menD (FLP15_06485).
3) 2-Succinyl-5-enolpyruvyl-6-hydroxy-3-cyclohexene-1-carboxylate <=> (1R,6R)-6-Hydroxy-2-succinylcyclohexa-2,4-diene-1-carboxylate. Reaction R08166. No gene is listed for this step.
4) (1R,6R)-6-Hydroxy-2-succinylcyclohexa-2,4-diene-1-carboxylate <=> 2-Succinylbenzoate. 2-Succinylbenzoate + H2O <=> (1R,6R)-6-Hydroxy-2-succinylcyclohexa-2,4-diene-1-carboxylate (R04031, EC 4.2.1.113). Catalysed by o-succinylbenzoate synthase: menC (FLP15_06465).
5) 2-Succinylbenzoate <=> 2-Succinylbenzoyl-CoA. ATP + 2-Succinylbenzoate + CoA <=> AMP + Diphosphate + 2-Succinylbenzoyl-CoA (R04030, EC 6.2.1.26). Catalysed by o-succinylbenzoate---CoA ligase: menE (FLP15_06470).
6) 2-Succinylbenzoyl-CoA <=> 1,4-Dihydroxy-2-naphthoyl-CoA. 2-Succinylbenzoyl-CoA <=> 1,4-Dihydroxy-2-naphthoyl-CoA + H2O (R07263, EC 4.1.3.36). Catalysed by naphthoate synthase: menB (FLP15_06475).
7) 1,4-Dihydroxy-2-naphthoyl-CoA <=> 1,4-Dihydroxy-2-naphthoate. 1,4-Dihydroxy-2-naphthoyl-CoA + H2O <=> 1,4-Dihydroxy-2-naphthoate + CoA (R07262, EC 3.1.2.28). Catalysed by 1,4-dihydroxy-2-naphthoyl-CoA hydrolase: FLP15_06455.
8) 1,4-Dihydroxy-2-naphthoate + all-trans-Polyprenyl diphosphate <=> Demethylmenaquinol. all-trans-Polyprenyl diphosphate + 1,4-Dihydroxy-2-naphthoate <=> Demethylmenaquinol + Diphosphate + CO2 (R10757, EC 2.5.1.74). Catalysed by 1,4-dihydroxy-2-naphthoate polyprenyltransferase: FLP15_03725.
9) Demethylmenaquinol <=> Menaquinol. Demethylmenaquinol + S-Adenosyl-L-methionine <=> Menaquinol + S-Adenosyl-L-homocysteine (R09736, EC 2.1.1.163). Catalysed by demethylmenaquinone methyltransferase / 2-methoxy-6-polyprenyl-1,4-benzoquinol methylase: FLP15_11355.

## Shikimate pathway, phosphoenolpyruvate + erythrose-4P => chorismate (module M00022, partly present)
1) Phosphoenolpyruvate + D-Erythrose 4-phosphate <=> 2-Dehydro-3-deoxy-D-arabino-heptonate 7-phosphate. Phosphoenolpyruvate + D-Erythrose 4-phosphate + H2O <=> 2-Dehydro-3-deoxy-D-arabino-heptonate 7-phosphate + Orthophosphate (R01826, EC 2.5.1.54). Catalysed by 3-deoxy-7-phosphoheptulonate synthase: FLP15_03240.
2) 2-Dehydro-3-deoxy-D-arabino-heptonate 7-phosphate <=> 3-Dehydroquinate. 2-Dehydro-3-deoxy-D-arabino-heptonate 7-phosphate <=> 3-Dehydroquinate + Orthophosphate (R03083, EC 4.2.3.4). Catalysed by 3-dehydroquinate synthase: FLP15_11775.
3) 3-Dehydroquinate <=> 3-Dehydroshikimate. 3-Dehydroquinate <=> 3-Dehydroshikimate + H2O (R03084, EC 4.2.1.10). Catalysed by 3-dehydroquinate dehydratase I: aroD (FLP15_11225).
4) 3-Dehydroshikimate <=> Shikimate. Reaction R02413. No gene is listed for this step.
5) Shikimate <=> Shikimate 3-phosphate. ATP + Shikimate <=> ADP + Shikimate 3-phosphate (R02412, EC 2.7.1.71). Catalysed by shikimate kinase: FLP15_11660.
6) Shikimate 3-phosphate <=> 5-O-(1-Carboxyvinyl)-3-phosphoshikimate. Phosphoenolpyruvate + Shikimate 3-phosphate <=> Orthophosphate + 5-O-(1-Carboxyvinyl)-3-phosphoshikimate (R03460, EC 2.5.1.19). Catalysed by 3-phosphoshikimate 1-carboxyvinyltransferase: aroA (FLP15_11675).
7) 5-O-(1-Carboxyvinyl)-3-phosphoshikimate <=> Chorismate. 5-O-(1-Carboxyvinyl)-3-phosphoshikimate <=> Chorismate + Orthophosphate (R01714, EC 4.2.3.5). Catalysed by chorismate synthase: aroC (FLP15_11740).

## Tryptophan biosynthesis, chorismate => tryptophan (module M00023, partly present)
1) Chorismate <=> Anthranilate. Chorismate + Ammonia <=> Anthranilate + Pyruvate + H2O (R00985, EC 4.1.3.27). Catalysed by anthranilate synthase component I: trpE (FLP15_07440); anthranilate synthase component II: FLP15_07455. Alternatively: Chorismate + L-Glutamine <=> Anthranilate + Pyruvate + L-Glutamate (R00986, EC 4.1.3.27). Catalysed by anthranilate synthase component I: trpE; anthranilate synthase component II: FLP15_07455.
2) Anthranilate <=> N-(5-Phospho-D-ribosyl)anthranilate. N-(5-Phospho-D-ribosyl)anthranilate + Diphosphate <=> Anthranilate + 5-Phospho-alpha-D-ribose 1-diphosphate (R01073, EC 2.4.2.18). Catalysed by anthranilate phosphoribosyltransferase: trpD (FLP15_07475).
3) N-(5-Phospho-D-ribosyl)anthranilate <=> 1-(2-Carboxyphenylamino)-1-deoxy-D-ribulose 5-phosphate (R03509, EC 5.3.1.24). Catalysed by phosphoribosylanthranilate isomerase: FLP15_07515.
4) 1-(2-Carboxyphenylamino)-1-deoxy-D-ribulose 5-phosphate <=> Indoleglycerol phosphate. 1-(2-Carboxyphenylamino)-1-deoxy-D-ribulose 5-phosphate <=> Indoleglycerol phosphate + CO2 + H2O (R03508, EC 4.1.1.48). Catalysed by indole-3-glycerol phosphate synthase: trpC (FLP15_07505).
5) Indoleglycerol phosphate <=> L-Tryptophan. L-Serine + Indoleglycerol phosphate <=> L-Tryptophan + D-Glyceraldehyde 3-phosphate + H2O (R02722, EC 4.2.1.20). Catalysed by tryptophan synthase alpha chain: FLP15_07565.

## Lysine biosynthesis, DAP aminotransferase pathway, aspartate => lysine (module M00527, partly present)
1) L-Aspartate <=> 4-Phospho-L-aspartate. Reaction R00480 (FLP15_06550), as in step 1 of module M00018.
2) 4-Phospho-L-aspartate <=> L-Aspartate 4-semialdehyde. Reaction R02291 (FLP15_11105), as in step 2 of module M00018.
3) L-Aspartate 4-semialdehyde <=> (2S,4S)-4-Hydroxy-2,3,4,5-tetrahydrodipicolinate. L-Aspartate 4-semialdehyde + Pyruvate <=> (2S,4S)-4-Hydroxy-2,3,4,5-tetrahydrodipicolinate + H2O (R10147, EC 4.3.3.7). Catalysed by 4-hydroxy-tetrahydrodipicolinate synthase: dapA (FLP15_11095).
4) (2S,4S)-4-Hydroxy-2,3,4,5-tetrahydrodipicolinate <=> 2,3,4,5-Tetrahydrodipicolinate. 2,3,4,5-Tetrahydrodipicolinate + NAD+ + H2O <=> (2S,4S)-4-Hydroxy-2,3,4,5-tetrahydrodipicolinate + NADH + H+ (R04198, EC 1.17.1.8). Catalysed by 4-hydroxy-tetrahydrodipicolinate reductase: FLP15_06975. Alternatively: 2,3,4,5-Tetrahydrodipicolinate + NADP+ + H2O <=> (2S,4S)-4-Hydroxy-2,3,4,5-tetrahydrodipicolinate + NADPH + H+ (R04199, EC 1.17.1.8). Catalysed by 4-hydroxy-tetrahydrodipicolinate reductase: FLP15_06975.
5) 2,3,4,5-Tetrahydrodipicolinate <=> LL-2,6-Diaminoheptanedioate. Reaction R07613. No gene is listed for this step.
6) LL-2,6-Diaminoheptanedioate <=> meso-2,6-Diaminoheptanedioate. Reaction R02735. No gene is listed for this step.
7) meso-2,6-Diaminoheptanedioate <=> L-Lysine. Reaction R00451. No gene is listed for this step.

## C5 isoprenoid biosynthesis, mevalonate pathway (module M00095, partly present)
1) Acetyl-CoA <=> Acetoacetyl-CoA. Reaction R00238. No gene is listed for this step.
2) Acetoacetyl-CoA + Acetyl-CoA <=> (S)-3-Hydroxy-3-methylglutaryl-CoA. (S)-3-Hydroxy-3-methylglutaryl-CoA + CoA <=> Acetyl-CoA + H2O + Acetoacetyl-CoA (R01978, EC 2.3.3.10). Catalysed by hydroxymethylglutaryl-CoA synthase: FLP15_10870.
3) (S)-3-Hydroxy-3-methylglutaryl-CoA <=> (R)-Mevalonate. Reaction R02082. No gene is listed for this step.
4) (R)-Mevalonate <=> (R)-5-Phosphomevalonate. ATP + (R)-Mevalonate <=> ADP + (R)-5-Phosphomevalonate (R02245, EC 2.7.1.36). Catalysed by mevalonate kinase: mvk (FLP15_04915).
5) (R)-5-Phosphomevalonate <=> (R)-5-Diphosphomevalonate. ATP + (R)-5-Phosphomevalonate <=> ADP + (R)-5-Diphosphomevalonate (R03245, EC 2.7.4.2). Catalysed by phosphomevalonate kinase: FLP15_04935.
6) (R)-5-Diphosphomevalonate <=> Isopentenyl diphosphate. ATP + (R)-5-Diphosphomevalonate <=> ADP + Orthophosphate + Isopentenyl diphosphate + CO2 (R01121, EC 4.1.1.33). Catalysed by diphosphomevalonate decarboxylase: mvaD (FLP15_04930).
7) Isopentenyl diphosphate <=> Dimethylallyl diphosphate (R01123, EC 5.3.3.2). Catalysed by isopentenyl-diphosphate Delta-isomerase: FLP15_04940.

## Ornithine-ammonia cycle (module M00978, partly present)
1) Ammonia <=> L-Glutamine. ATP + L-Glutamate + Ammonia <=> ADP + Orthophosphate + L-Glutamine (R00253, EC 6.3.1.2). Catalysed by glutamine synthetase: glnA (FLP15_01725).
2) L-Glutamine <=> Carbamoyl phosphate. 2 ATP + L-Glutamine + HCO3- + H2O <=> 2 ADP + Orthophosphate + L-Glutamate + Carbamoyl phosphate (R00575, EC 6.3.5.5). Catalysed by carbamoyl-phosphate synthase large subunit: carB (FLP15_07905); carbamoyl-phosphate synthase small subunit: carA (FLP15_10980).
3) Carbamoyl phosphate <=> L-Citrulline. Carbamoyl phosphate + L-Ornithine <=> Orthophosphate + L-Citrulline (R01398, EC 2.1.3.3). Catalysed by ornithine carbamoyltransferase: argF (FLP15_00750), argF (FLP15_08745).
4) L-Citrulline <=> N-(L-Arginino)succinate. ATP + L-Citrulline + L-Aspartate <=> AMP + Diphosphate + N-(L-Arginino)succinate (R01954, EC 6.3.4.5). Catalysed by argininosuccinate synthase: FLP15_03335.
5) N-(L-Arginino)succinate <=> L-Arginine. N-(L-Arginino)succinate <=> Fumarate + L-Arginine (R01086, EC 4.3.2.1). Catalysed by argininosuccinate lyase: argH (FLP15_03340).
6) L-Arginine <=> CO2 + Ammonia. Reaction R13308. No gene is listed for this step.

## Leucine biosynthesis, 2-oxoisovalerate => 2-oxoisocaproate (module M00432, partly present)
1) 3-Methyl-2-oxobutanoic acid + Acetyl-CoA <=> alpha-Isopropylmalate. alpha-Isopropylmalate + CoA <=> Acetyl-CoA + 3-Methyl-2-oxobutanoic acid + H2O (R01213, EC 2.3.3.13). Catalysed by 2-isopropylmalate synthase: FLP15_08865.
2) alpha-Isopropylmalate <=> (2R,3S)-3-Isopropylmalate. alpha-Isopropylmalate <=> 2-Isopropylmaleate + H2O (R03968, EC 4.2.1.33). Catalysed by 3-isopropylmalate/(R)-2-methylmalate dehydratase large subunit: leuC (FLP15_08855); 3-isopropylmalate/(R)-2-methylmalate dehydratase small subunit: leuD (FLP15_08850). Then: (2R,3S)-3-Isopropylmalate <=> 2-Isopropylmaleate + H2O (R04001, EC 4.2.1.33). Catalysed by 3-isopropylmalate/(R)-2-methylmalate dehydratase large subunit: leuC; 3-isopropylmalate/(R)-2-methylmalate dehydratase small subunit: leuD.
3) (2R,3S)-3-Isopropylmalate => 4-Methyl-2-oxopentanoate. Reaction R04426 then R01652. No gene is listed for this step.

## dTDP-L-Rha biosynthesis, Glc-1P => dTDP-L-Rha (module M00793, partly present)
1) D-Glucose 1-phosphate <=> dTDP-glucose. Reaction R02328. No gene is listed for this step.
2) dTDP-glucose <=> dTDP-4-oxo-6-deoxy-D-glucose. dTDP-glucose <=> dTDP-4-oxo-6-deoxy-D-glucose + H2O (R06513, EC 4.2.1.46). Catalysed by dTDP-glucose 4,6-dehydratase: rfbB (FLP15_03865).
3) dTDP-4-oxo-6-deoxy-D-glucose <=> dTDP-4-dehydro-beta-L-rhamnose (R06514, EC 5.1.3.13). Catalysed by dTDP-4-dehydrorhamnose 3,5-epimerase: FLP15_03855.
4) dTDP-4-dehydro-beta-L-rhamnose <=> dTDP-L-rhamnose. dTDP-L-rhamnose + NADP+ <=> dTDP-4-dehydro-beta-L-rhamnose + NADPH + H+ (R02777, EC 1.1.1.133). Catalysed by dTDP-4-dehydrorhamnose reductase: rfbD (FLP15_03870).

## Phenylalanine biosynthesis, chorismate => phenylpyruvate => phenylalanine (module M00024, partly present)
1) Chorismate <=> Prephenate (R01715, EC 5.4.99.5). Catalysed by chorismate mutase: FLP15_01710.
2) Prephenate <=> Phenylpyruvate. Prephenate <=> Phenylpyruvate + H2O + CO2 (R01373, EC 4.2.1.51). Catalysed by prephenate dehydratase: pheA (FLP15_11655).
3) Phenylpyruvate <=> L-Phenylalanine. Reaction R00694. No gene is listed for this step.

## Further reactions
2-Phosphoglycolate <=> Glycolate. 2-Phosphoglycolate + H2O <=> Glycolate + Orthophosphate (R01334, EC 3.1.3.18). Catalysed by phosphoglycolate phosphatase: FLP15_08105.
Glycine <=> L-Serine. 5,10-Methylenetetrahydrofolate + Glycine + H2O <=> Tetrahydrofolate + L-Serine (R00945, EC 2.1.2.1). Catalysed by glycine hydroxymethyltransferase: FLP15_05920.
Glycine <=> Ammonia. Glycine + Tetrahydrofolate + NAD+ <=> 5,10-Methylenetetrahydrofolate + Ammonia + CO2 + NADH + H+ (R01221, EC 1.4.1.27). Catalysed by dihydrolipoyl dehydrogenase: lpdA (FLP15_02695).
Riboflavin <=> FMN. ATP + Riboflavin <=> ADP + FMN (R00549, EC 2.7.1.26). Catalysed by riboflavin kinase / FMN adenylyltransferase: FLP15_08795.
FMN <=> FAD. ATP + FMN <=> Diphosphate + FAD (R00161, EC 2.7.7.2). Catalysed by riboflavin kinase / FMN adenylyltransferase: FLP15_08795.
2-Methoxy-6-all-trans-polyprenyl-1,4-benzoquinol <=> 5-Methoxy-2-methyl-3-(all-trans-polyprenyl)benzene-1,4-diol. S-Adenosyl-L-methionine + 2-Methoxy-6-all-trans-polyprenyl-1,4-benzoquinol <=> S-Adenosyl-L-homocysteine + 5-Methoxy-2-methyl-3-(all-trans-polyprenyl)benzene-1,4-diol (R09737, EC 2.1.1.201). Catalysed by demethylmenaquinone methyltransferase / 2-methoxy-6-polyprenyl-1,4-benzoquinol methylase: FLP15_11355.
D-Fructose 6-phosphate <=> D-Mannose 6-phosphate. D-Mannose 6-phosphate <=> D-Fructose 6-phosphate (R00772, EC 5.3.1.8). Catalysed by mannose-6-phosphate isomerase: manA (FLP15_06725).
D-Glyceraldehyde 3-phosphate + Pyruvate <=> 1-Deoxy-D-xylulose 5-phosphate. Pyruvate + D-Glyceraldehyde 3-phosphate <=> 1-Deoxy-D-xylulose 5-phosphate + CO2 (R05636, EC 2.2.1.7). Catalysed by 1-deoxy-D-xylulose-5-phosphate synthase: FLP15_11375.
2-C-Methyl-D-erythritol 4-phosphate <=> 4-(Cytidine 5'-diphospho)-2-C-methyl-D-erythritol. 2-C-Methyl-D-erythritol 4-phosphate + CTP <=> 4-(Cytidine 5'-diphospho)-2-C-methyl-D-erythritol + Diphosphate (R05633, EC 2.7.7.60). Catalysed by 2-C-methyl-D-erythritol 4-phosphate cytidylyltransferase: FLP15_03940.
Anthraniloyl-CoA <=> 2-Methylquinolin-4-ol. Anthraniloyl-CoA + 2 Malonyl-CoA <=> 2-Methylquinolin-4-ol + 3 CO2 + 3 CoA (R12049, EC 2.3.1.-). Catalysed by acyl carrier protein: FLP15_06740.
Indoleglycerol phosphate <=> Indole. Indoleglycerol phosphate <=> Indole + D-Glyceraldehyde 3-phosphate (R02340, EC 4.2.1.20). Catalysed by tryptophan synthase alpha chain: FLP15_07565.
L-Methionine <=> S-Adenosyl-L-methionine. Orthophosphate + Diphosphate + S-Adenosyl-L-methionine <=> ATP + L-Methionine + H2O (R00177, EC 2.5.1.6). Catalysed by S-adenosylmethionine synthetase: FLP15_00060.
Acetyl-CoA + Oxaloacetate <=> Citrate. Citrate + CoA <=> Acetyl-CoA + H2O + Oxaloacetate (R00351, EC 2.3.3.5). Catalysed by 2-methylcitrate synthase: FLP15_06170.
D-Glucose 1-phosphate <=> ADP-glucose. ATP + D-Glucose 1-phosphate <=> Diphosphate + ADP-glucose (R00948, EC 2.7.7.27). Catalysed by glucose-1-phosphate adenylyltransferase: FLP15_06265, glgD (FLP15_06270).
Amylose <=> Starch (R02110, EC 2.4.1.18). Catalysed by 1,4-alpha-glucan branching enzyme: FLP15_03415.
2-Dehydropantoate <=> (R)-Pantoate. (R)-Pantoate + NADP+ <=> 2-Dehydropantoate + NADPH + H+ (R02472, EC 1.1.1.169). Catalysed by 2-dehydropantoate 2-reductase: FLP15_08305.
L-Arogenate <=> L-Phenylalanine. L-Arogenate <=> L-Phenylalanine + H2O + CO2 (R00691, EC 4.2.1.51). Catalysed by prephenate dehydratase: pheA.
